Pathway: Biosynthesis of siderophore group nonribosomal peptides - Bacillus sp. X1(2014)
KEGG pathway gst01053
Organism: Bacillus sp. X1(2014) (Prokaryotes > Bacteria > Bacilli > Bacillus)
The steps and any description are KEGG's general ones. This genome's genes are matched to them by orthology.
Class: Metabolism > Metabolism of terpenoids and polyketides

## Reactions
  Chorismate <=> Isochorismate (R01717, EC 5.4.4.2). Catalysed by isochorismate synthase: HW35_12740; menaquinone-specific isochorismate synthase: HW35_06400.
  Isochorismate => (2S,3S)-2,3-Dihydro-2,3-dihydroxybenzoate. Isochorismate + H2O <=> (2S,3S)-2,3-Dihydro-2,3-dihydroxybenzoate + Pyruvate (R03037, EC 3.3.2.1). Catalysed by bifunctional isochorismate lyase / aryl carrier protein: HW35_12745.
  (2S,3S)-2,3-Dihydro-2,3-dihydroxybenzoate => 2,3-Dihydroxybenzoate. (2S,3S)-2,3-Dihydro-2,3-dihydroxybenzoate + NAD+ <=> 2,3-Dihydroxybenzoate + NADH + H+ (R01505, EC 1.3.1.28). Catalysed by 2,3-dihydro-2,3-dihydroxybenzoate dehydrogenase: HW35_12735.
  2,3-Dihydroxybenzoate => Enterochelin. 6 ATP + 3 2,3-Dihydroxybenzoate + 3 L-Serine <=> Enterochelin + 6 AMP + 6 Diphosphate (R07644, EC 6.3.2.14). Catalysed by bifunctional isochorismate lyase / aryl carrier protein: HW35_12745; 2,3-dihydroxybenzoate---[aryl-carrier protein] ligase: entE (HW35_12755).

## Other genes on the map
  HW35_12765: hypothetical protein [K04780; EC 6.2.1.66]
